Cardiolipin Biosynthesis CL(i-12:0/i-16:0/a-21:0/i-20:0) (SMP0052441, PW053349)

Organism: Homo sapiens
Category: Disease

Description
Cardiolipin (CL) is an important component of the inner mitochondrial membrane where it constitutes about 20% of the total lipid composition. It is essential for the optimal function of numerous enzymes that are involved in mitochondrial energy metabolism. (Wikipedia) Cardiolipin biosynthesis occurs mainly in the mitochondria, but there also exists an alternative synthesis route for CDP-diacylglycerol that takes place in the endoplasmic reticulum. This second route may supplement this pathway. All membrane-localized enzymes are coloured dark green in the image. First, dihydroxyacetone phosphate (or glycerone phosphate) from glycolysis is used by the cytosolic enzyme glycerol-3-phosphate dehydrogenase [NAD(+)] to synthesize sn-glycerol 3-phosphate. Second, the mitochondrial outer membrane enzyme glycerol-3-phosphate acyltransferase esterifies an acyl-group to the sn-1 position of sn-glycerol 3-phosphate to form 1-acyl-sn-glycerol 3-phosphate (lysophosphatidic acid or LPA). Third, the enzyme 1-acyl-sn-glycerol-3-phosphate acyltransferase converts LPA into phosphatidic acid (PA or 1,2-diacyl-sn-glycerol 3-phosphate) by esterifying an acyl-group to the sn-2 position of the glycerol backbone. PA is then transferred to the inner mitochondrial membrane to continue cardiolipin synthesis. Fourth, magnesium-dependent phosphatidate cytidylyltransferase catalyzes the conversion of PA into CDP-diacylglycerol. Fifth, CDP-diacylglycerol--glycerol-3-phosphate 3-phosphatidyltransferase synthesizes phosphatidylglycerophosphate (PGP). Sixth, phosphatidylglycerophosphatase and protein-tyrosine phosphatase dephosphorylates PGP to form phosphatidylglycerol (PG). Last, cardiolipin synthase catalyzes the synthesis of cardiolipin by transferring a phosphatidyl group from a second CDP-diacylglycerol to PG. It requires a divalent metal cation cofactor. Newly synthesized cardiolipins undergo remodeling, a process carried out by the enzyme tafazzin. A mutated tafazzin gene disrupts this post-synthetic remodeling and causes Barth syndrome (BTHS), an X-linked human disease (PMID: 16973164). BTHS patients seem to lack acyl specificity and consequently, many potential cardiolipin species can exist (PMID: 16226238).

Proteins
Phosphatidate cytidylyltransferase 2 (CDS2, O95674); Cardiolipin synthase (CRLS1, Q9UJA2); CDP-diacylglycerol--glycerol-3-phosphate 3-phosphatidyltransferase, mitochondrial (PGS1, Q32NB8); Glycerol-3-phosphate acyltransferase 1, mitochondrial (GPAM, Q9HCL2); Glycerol-3-phosphate dehydrogenase [NAD(+)], cytoplasmic (GPD1, P21695); Phosphatidylglycerophosphatase and protein-tyrosine phosphatase 1 (PTPMT1, Q8WUK0); 1-acyl-sn-glycerol-3-phosphate acyltransferase epsilon (AGPAT5, Q9NUQ2)

Metabolites
CDP-DG(a-21:0/i-20:0); CDP-DG(i-12:0/i-16:0); CL(i-12:0/i-16:0/a-21:0/i-20:0); Coenzyme A; Cytidine monophosphate; Cytidine triphosphate; Dihydroxyacetone phosphate; Glycerol 3-phosphate; Hydrogen Ion; Isododecanoyl-CoA; Isohexadecanoyl-CoA; LPA(i-12:0/0:0); NAD; NADH; PA(i-12:0/i-16:0); PG(i-12:0/i-16:0); PGP(i-12:0/i-16:0); Phosphate; Pyrophosphate; Water

Reactions
1. NADH + Dihydroxyacetone phosphate + Hydrogen Ion => NAD + Glycerol 3-phosphate; catalysed by Glycerol-3-phosphate dehydrogenase [NAD(+)], cytoplasmic (GPD1)
2. Isododecanoyl-CoA + Glycerol 3-phosphate => Coenzyme A + LPA(i-12:0/0:0); catalysed by Glycerol-3-phosphate acyltransferase 1, mitochondrial (GPAM)
3. LPA(i-12:0/0:0) + Isohexadecanoyl-CoA => Coenzyme A + PA(i-12:0/i-16:0); catalysed by 1-acyl-sn-glycerol-3-phosphate acyltransferase epsilon (AGPAT5)
4. Cytidine triphosphate + PA(i-12:0/i-16:0) => CDP-DG(i-12:0/i-16:0) + Pyrophosphate; catalysed by Phosphatidate cytidylyltransferase 2 (CDS2); EC 2.7.7.41
5. CDP-DG(i-12:0/i-16:0) + Glycerol 3-phosphate => Cytidine monophosphate + PGP(i-12:0/i-16:0); catalysed by CDP-diacylglycerol--glycerol-3-phosphate 3-phosphatidyltransferase, mitochondrial (PGS1); EC 2.7.8.5
6. Water + PGP(i-12:0/i-16:0) => PG(i-12:0/i-16:0) + Phosphate; catalysed by Phosphatidylglycerophosphatase and protein-tyrosine phosphatase 1 (PTPMT1)
7. CDP-DG(a-21:0/i-20:0) + PG(i-12:0/i-16:0) => Cytidine monophosphate + CL(i-12:0/i-16:0/a-21:0/i-20:0); catalysed by Cardiolipin synthase (CRLS1)

Linked pathways
Glycolysis via Dihydroxyacetone phosphate

References
PMID 16678169, PMID 21173190, PMID 22409430, PMID 18238778, PMID 16460752, PMID 24549054, PMID 7772607, PMID 14702039, PMID 17974005